One subsystem of AGORA2 Klebsiella pneumoniae subsp pneumoniae KPNIH20, a genome-scale metabolic model of Klebsiella pneumoniae subsp pneumoniae KPNIH20, version 2.01: 19 reactions and 18 genes.
Reactions are grouped by the subsystem they have in other AGORA2 strains.

reaction | equation | compartment | EC | gene rule | PMID
1-deoxy-D-xylulose 5-phosphate synthase | Glyceraldehyde 3-phosphate + H+ + Pyruvate → CO2 + 1-deoxy-D-xylulose 5-phosphate | cytoplasm | 4.1.3.37 | 1128954.3.822.peg | -
1-deoxy-D-xylulose reductoisomerase, reversible | 1-deoxy-D-xylulose 5-phosphate + H+ + NADPH ⇌ 2-C-methyl-D-erythritol 4-phosphate + NADP+ | cytoplasm | 1.1.1.267 | KPNIH20_RS07900 or WP_002889310.1 | -
2-C-methyl-D-erythritol 4-phosphate cytidylyltransferase | 2-C-methyl-D-erythritol 4-phosphate + CTP + H+ → 4-(cytidine 5-diphospho)-2-C-methyl-D-erythritol + Diphosphate | cytoplasm | 2.7.7.60 | WP_004151063.1 or KPNIH20_RS19235 | -
4-(cytidine 5-diphospho)-2-C-methyl-D-erythritol kinase | 4-(cytidine 5-diphospho)-2-C-methyl-D-erythritol + ATP → 2-phospho-4-(cytidine 5-diphospho)-2-C-methyl-D-erythritol + ADP + H+ | cytoplasm | 2.7.1.148 | KPNIH20_RS12870 | -
2-C-methyl-D-erythritol 2,4-cyclodiphosphate synthase | 2-phospho-4-(cytidine 5-diphospho)-2-C-methyl-D-erythritol → 2-C-methyl-D-erythritol 2,4-cyclodiphosphate + CMP | cytoplasm | 4.6.1.12 | KPNIH20_RS19240 or WP_002915113.1 | -
2C-methyl-D-erythritol 2,4 cyclodiphosphate dehydratase | 2-C-methyl-D-erythritol 2,4-cyclodiphosphate + NADH → 1-hydroxy-2-methyl-2-(E)-butenyl 4-diphosphate + H2O + NAD+ | cytoplasm | 1.17.7.1 | KPNIH20_RS07705 | -
1-hydroxy-2-methyl-2-(E)-butenyl 4-diphosphate reductase (dmpp) | 1-hydroxy-2-methyl-2-(E)-butenyl 4-diphosphate + H+ + NADH → Dimethylallyl diphosphate + H2O + NAD+ | cytoplasm | 1.17.1.2 | KPNIH20_RS20490 or WP_002887979.1 | -
Dimethylallyl-diphosphate:aspulvinone-E dimethylallyltransferase | Aspulvinone E + 2 Dimethylallyl diphosphate ⇌ Aspulvinone H + 2 Diphosphate | cytoplasm | - | KPNIH20_RS10260 | -
4-hydroxy-3-methylbut-2-enyl diphosphate reductase (NADP), reversible | 1-hydroxy-2-methyl-2-(E)-butenyl 4-diphosphate + H+ + NADPH ⇌ Dimethylallyl diphosphate + H2O + NADP+ | cytoplasm | 1.17.1.2 | WP_002887979.1 or KPNIH20_RS20490 | -
dimethylallyl-diphosphate:leachianone-G 2-dimethylallyltransferase | Dimethylallyl diphosphate + Leachianone G ⇌ Diphosphate + Sophoraflavanone G | cytoplasm | - | KPNIH20_RS10815 | -
dimethylallyl-diphosphate:naringenin 8-dimethylallyltransferase | Dimethylallyl diphosphate + Naringenin ⇌ Flavaprenin + Diphosphate | cytoplasm | - | KPNIH20_RS09300 or WP_002882914.1 | -
1-hydroxy-2-methyl-2-(E)-butenyl 4-diphosphate reductase (ipdp) | 1-hydroxy-2-methyl-2-(E)-butenyl 4-diphosphate + H+ + NADH → H2O + Isopentenyl diphosphate + NAD+ | cytoplasm | 1.17.1.2 | KPNIH20_RS20490 or WP_002887979.1 | -
geranylgeranyltranstransferase | 2-trans,6-trans,10-trans-geranylgeranyl diphosphate(3-) + Isopentenyl diphosphate → all-trans-Pentaprenyl diphosphate + Diphosphate | cytoplasm | 2.5.1.81 | WP_002918380.1 or KPNIH20_RS21505 | -
trans-pentaprenyltranstransferase | Isopentenyl diphosphate + all-trans-Pentaprenyl diphosphate → all-trans-Hexaprenyl diphosphate + Diphosphate | cytoplasm | 2.5.1.90 | WP_002918380.1 or KPNIH20_RS21505 | -
trans-hexaprenyltranstransferase | all-trans-Hexaprenyl diphosphate + Isopentenyl diphosphate → all-trans-Heptaprenyl diphosphate + Diphosphate | cytoplasm | 2.5.1.30 | KPNIH20_RS21505 or WP_002918380.1 | -
all-trans-Heptaprenyltransferase | all-trans-Heptaprenyl diphosphate + Isopentenyl diphosphate → all-trans-Octaprenyl diphosphate + Diphosphate | cytoplasm | 2.5.1.90 | WP_002918380.1 or KPNIH20_RS21505 | -
isopentenyl-diphosphateNAD(P)+ oxidoreductase | 1-hydroxy-2-methyl-2-(E)-butenyl 4-diphosphate + H+ + NADPH → H2O + Isopentenyl diphosphate + NADP+ | cytoplasm | 1.17.1.2 | KPNIH20_RS20490 or WP_002887979.1 | -
S-prenyl-L-cysteine:oxygen oxidoreductase | H2O + O2 + Prenyl-L-cysteine → L-cysteine + Hydrogen peroxide + Prenal | cytoplasm | - | WP_002886721.1 | -
solanesyl-diphosphate:4-hydroxybenzoate nonaprenyltransferase | 4-hydroxybenzoate + all-trans-Nonaprenyl diphosphate; solanesyl diphosphate ⇌ Nonaprenyl-4-hydroxybenzoate + Diphosphate | cytoplasm | - | KPNIH20_RS10260 | -

Subsystem: Terpenoid backbone biosynthesis